# Cardiolipin Biosynthesis CL(11:0/18:2(9Z,11Z)/21:0/a-25:0) (SMP0185298)

Organism: Homo sapiens
Category: Metabolite Pathway / Metabolic

## Summary
Cardiolipin (CL) is an important component of the inner mitochondrial membrane where it constitutes about 20% of the total lipid composition. It is essential for the optimal function of numerous enzymes that are involved in mitochondrial energy metabolism (Wikipedia). Cardiolipin biosynthesis occurs mainly in the mitochondria, but there also exists an alternative synthesis route for CDP-diacylglycerol that takes place in the endoplasmic reticulum. This second route may supplement this pathway. All membrane-localized enzymes are coloured dark green in the image. First, dihydroxyacetone phosphate (or glycerone phosphate) from glycolysis is used by the cytosolic enzyme glycerol-3-phosphate dehydrogenase [NAD(+)] to synthesize sn-glycerol 3-phosphate. Second, the mitochondrial outer membrane enzyme glycerol-3-phosphate acyltransferase esterifies an acyl-group to the sn-1 position of sn-glycerol 3-phosphate to form 1-acyl-sn-glycerol 3-phosphate (lysophosphatidic acid or LPA). Third, the enzyme 1-acyl-sn-glycerol-3-phosphate acyltransferase converts LPA into phosphatidic acid (PA or 1,2-diacyl-sn-glycerol 3-phosphate) by esterifying an acyl-group to the sn-2 position of the glycerol backbone. PA is then transferred to the inner mitochondrial membrane to continue cardiolipin synthesis. Fourth, magnesium-dependent phosphatidate cytidylyltransferase catalyzes the conversion of PA into CDP-diacylglycerol. Fifth, CDP-diacylglycerol--glycerol-3-phosphate 3-phosphatidyltransferase synthesizes phosphatidylglycerophosphate (PGP). Sixth, phosphatidylglycerophosphatase and protein-tyrosine phosphatase dephosphorylates PGP to form phosphatidylglycerol (PG). Last, cardiolipin synthase catalyzes the synthesis of cardiolipin by transferring a phosphatidyl group from a second CDP-diacylglycerol to PG. It requires a divalent metal cation cofactor.

## References
PMID 16678169, PMID 21173190, PMID 22409430, PMID 16460752, PMID 24549054, PMID 7772607, PMID 14702039, PMID 17974005